100 (emmaatlls/git_repository_emma): Alanine and Aspartate Metabolism
Organism: an organism or community that the file does not name
11 reactions and 13 genes.
The model file names no subsystems; reactions are grouped by the subsystem or pathway that their identifiers have in BiGG, VMH, KEGG or MetaCyc, so a group may be only a fragment of its pathway.

1. Alanine racemase (ALAR), EC 5.1.1.1
   L-Alanine ⇌ D-Alanine  (cytosol)
   Genes: DNMBOK_00821 or DNMBOK_03616
   Rhea 20249, 20250; KEGG R00401; MetaNetX MNXR95693

2. D-Amino acid dehydrogenase (DAAD), EC 1.4.99.1
   D-Alanine + FAD + H2O → FADH2 + Ammonium + Pyruvate  (cytosol)
   Genes: DNMBOK_01403
   MetaNetX MNXR97073

3. L-alanine transaminase (ALATA_L), EC 2.6.1.2
   2-Oxoglutarate + L-Alanine ⇌ L-Glutamate + Pyruvate  (cytosol)
   Genes: DNMBOK_00048 or DNMBOK_01918
   Rhea 19453, 19454; KEGG R00258; MetaNetX MNXR95698

4. Aspartate transaminase (ASPTA), EC 2.6.1.1
   2-Oxoglutarate + L-Aspartate ⇌ L-Glutamate + Oxaloacetate  (cytosol)
   Genes: DNMBOK_01287 or DNMBOK_01918 or DNMBOK_04571
   Rhea 21824, 21825; KEGG R00355; MetaNetX MNXR96079

5. L-asparaginase (ASNNpp), EC 3.5.1.1, 3.5.1.38, 3.5.5.4
   L-Asparagine + H2O → L-Aspartate + Ammonium  (periplasm)
   Genes: DNMBOK_00783
   Rhea 21016, 21017; KEGG R00485; MetaNetX MNXR96056

6. Aspartate racemase (ASPR), EC 5.1.1.13
   D-Aspartate ⇌ L-Aspartate  (cytosol)
   Genes: DNMBOK_00361
   Rhea 14973, 14974; KEGG R00491; MetaNetX MNXR96097

7. Asparagine synthase (glutamine-hydrolysing) (ASNS1), EC 6.3.5.4
   L-Aspartate + ATP + L-Glutamine + H2O → AMP + L-Asparagine + L-Glutamate + H+ + Diphosphate  (cytosol)
   Genes: DNMBOK_01906 or DNMBOK_01907
   Rhea 12228, 12229; KEGG R00578; MetaNetX MNXR96059

8. L-asparaginase (ASNN), EC 3.5.1.1, 3.5.1.38, 3.5.5.4
   L-Asparagine + H2O → L-Aspartate + Ammonium  (cytosol)
   Genes: DNMBOK_00783
   Rhea 21016, 21017; KEGG R00485; MetaNetX MNXR96056

9. Asparagine synthetase (ASNS2), EC 6.3.1.1, 6.3.5.4
   L-Aspartate + ATP + Ammonium → AMP + L-Asparagine + H+ + Diphosphate  (cytosol)
   Genes: DNMBOK_01906
   Rhea 11372, 11373; KEGG R00483; MetaNetX MNXR96060

10. L-aspartate oxidase (ASPO1), EC 1.4.3.16, 1.4.3.2
   L-Aspartate + H2O + O2 → Hydrogen peroxide + Ammonium + Oxaloacetate  (cytosol)
   Genes: DNMBOK_03799
   Rhea 19025, 19026; KEGG R00357; MetaNetX MNXR96088

11. L-aspartase (ASPT), EC 4.3.1.1
   L-Aspartate → Fumarate + Ammonium  (cytosol)
   Genes: DNMBOK_02447
   Rhea 16601, 16602; KEGG R00490; MetaNetX MNXR96099